SRR9205562.asm1 (Gibbons-Lab/2021_microbiome_course_data), a genome-scale metabolic model of an organism or community that the file does not name: subsystems with one or two reactions
The model file names no subsystems; reactions are grouped by the subsystem or pathway that their identifiers have in BiGG, VMH, KEGG or MetaCyc, so a group may be only a fragment of its pathway.

1 2 Propanediol Catabolism
1. R Propane 1 2 diol dehydratase
   (R)-Propane-1,2-diol => H2O + Propanal  (cytosol)

Alternate Carbon
1. 1,3-propanediol dehydrogenase
   H+ + L-Lactaldehyde + NADPH <=> 1,3-Propanediol + NADP+  (cytosol)
   Genes: k141_87_90

Pantothenate and CoA biosynthesis
1. 2-dehydropantoate formaldehyde-lyase (3-methyl-2-oxobutanoate-forming), EC 2.1.2.11, 4.1.2.12
   2-Dehydropantoate <=> 3-Methyl-2-oxobutanoate + Formaldehyde  (cytosol)
   Genes: k141_87_297
2. Pantoate---beta-alanine ligase, EC 6.3.2.1
   Beta-Alanine + ATP + (R)-Pantoate => AMP + H+ + (R)-Pantothenate + Diphosphate  (cytosol)
   Genes: k141_5_17

Ubiquinone and other terpenoid-quinone biosynthesis
1. 2 succinyl 6 hydroxy 2 4 cyclohexadiene 1 carboxylate synthase, EC 2.2.1.9, 2.5.1.64, 4.1.1.71, 4.1.3.-, 4.2.99.20
   2-Oxoglutarate + H+ + Isochorismate <=> 2-Succinyl-6-hydroxy-2,4-cyclohexadiene-1-carboxylate + CO2 + Pyruvate  (cytosol)
   Genes: k141_89_38
2. R05611
   All-trans-Heptaprenyl diphosphate + Isopentenyl diphosphate => All-trans-Octaprenyl diphosphate + Diphosphate  (cytosol)
   Genes: k141_95_289

Benzoate degradation
1. 3-oxoadipyl-CoA thiolase, EC 2.3.1.16, 2.3.1.174
   CoA + 3-Oxoadipyl-CoA => Acetyl-CoA + Succinyl-CoA  (cytosol)
2. 4 carboxymuconolactone decarboxylase, EC 4.1.1.44
   4-Carboxymuconolactone + H+ => 5-Oxo-4,5-dihydrofuran-2-acetate + CO2  (cytosol)
   Genes: k141_90_135

Pentose and glucuronate interconversions
1. Alpha-N-arabinofuranosidase
   Alpha-L-Arabinan (3 subunits) + 2 H2O => 3 L-Arabinose  (extracellular space)
   Genes: k141_35_13
2. Arabinose reductase, EC 1.1.1.2, 1.1.1.21
   L-Arabinose + H+ + NADPH => L Arabinitol + NADP+  (cytosol)
   Genes: k141_98_57

Alternate Carbon, Butanediol Metabolism
1. Acetoin dehydrogenase
   R Acetoin + CoA + NAD+ => Acetaldehyde + Acetyl-CoA + H+ + NADH  (cytosol)
   Genes: k141_31_32 and k141_95_202

aminophosphonate metabolism
1. 2 aminoethylphosphonate pyruvate transaminase, EC 2.6.1.37
   2-Aminoethylphosphonate + Pyruvate => Phosphonoacetaldehyde + L-Alanine + H+  (cytosol)
   Genes: k141_44_24
2. Phosphonoacetaldehyde hydrolase, EC 3.11.1.1
   Phosphonoacetaldehyde + H2O => Acetaldehyde + Phosphate  (cytosol)
   Genes: k141_44_23 or k141_44_24 or k141_74_202

Phosphonate and phosphinate metabolism
1. 2 aminoethylphosphonate pyruvate transaminase
   2-Aminoethylphosphonate + Pyruvate <=> L-Alanine + Phosphonoacetaldehyde + H+  (cytosol)
   Genes: k141_44_24
2. Phosphonoacetaldehyde hydrolase
   H2O + Phosphonoacetaldehyde => Acetaldehyde + Phosphate  (cytosol)
   Genes: k141_44_23

Coenzymes and prosthetic groups
1. 4 amino 5 hydroxymethyl 2 methylpyrimidine synthetase
   5-amino-1-(5-phospho-D-ribosyl)imidazole + H2O => 4-Amino-5-hydroxymethyl-2-methylpyrimidine + Glycolaldehyde + 0.5 O2 + Phosphate  (cytosol)
   Genes: k141_87_261
2. Biotin synthase, EC 2.8.1.6
   Dethiobiotin + 2 Sulfur => Biotin + Hydrogen sulfide  (cytosol)
   Genes: k141_90_68

Amino acid metabolism: Cysteine and Methionine metabolism
1. O-aceytlhomoserine thiol lyase
   O Acetyl L homoserine + Hydrogen sulfide => Acetate + L-Homocysteine + H+  (cytosol)
   Genes: k141_80_15

Purine metabolism (De novo)
1. Phosphoribosylaminoimidazole carboxylase  ATP dependent
   5-amino-1-(5-phospho-D-ribosyl)imidazole + ATP + CO2 + H2O => 5-amino-1-(5-phospho-D-ribosyl)imidazole-4-carboxylate + ADP + 2 H+ + Phosphate  (cytosol)
   Genes: k141_95_79
2. Phosphoribosylamine---glycine ligase, EC 6.3.4.13
   ATP + Glycine + 5-Phospho-beta-D-ribosylamine <=> ADP + N1-(5-Phospho-D-ribosyl)glycinamide + H+ + Phosphate  (cytosol)
   Genes: k141_95_280

IMP Biosynthesis
1. Phosphoribosylaminoimidazole carboxylase, EC 4.1.1.21
   5-amino-1-(5-phospho-D-ribosyl)imidazole + CO2 <=> 5-amino-1-(5-phospho-D-ribosyl)imidazole-4-carboxylate + H+  (cytosol)
   Genes: k141_95_79 or (k141_87_319 and k141_95_79)

Glycerolipid metabolism
1. Alcohol dehydrogenase  glycerol  NADP, EC 1.1.1.2, 1.1.1.21, 1.1.1.372, 1.1.1.72
   D-Glyceraldehyde + H+ + NADPH <=> Glycerol + NADP+  (cytosol)
   Genes: k141_58_161 or k141_93_420 or k141_98_57

Phenylalanine, tyrosine and tryptophan biosynthesis
1. Anthranilate synthase 2, EC 4.1.3.27
   Chorismate + Ammonium => Anthranilate + H2O + H+ + Pyruvate  (cytosol)
   Genes: k141_87_86 or k141_87_87 or (k141_87_86 and k141_87_87)
2. Quinate dehydrogenase  NADP
   NADP+ + Quinate <=> 3-Dehydroquinate + H+ + NADPH  (cytosol)
   Genes: k141_5_71

beta-Alanine metabolism
1. Nalpha-(beta-alanyl)-L-histidine hydrolase IR
   L-Carnosine + H2O => Beta-Alanine + L-Histidine  (cytosol)
   Genes: k141_104_119
2. B alanine pyruvate aminotransferase, EC 2.6.1.18
   Beta-Alanine + Pyruvate <=> L-Alanine + Malonate semialdehyde  (cytosol)
   Genes: k141_90_68

Urea cycle/amino group metabolism
1. Arginase, EC 3.5.3.1
   L-Arginine + H2O => Ornithine + Urea  (cytosol)
   Genes: k141_94_52

Alanine, aspartate and glutamate metabolism
1. Aspartate 4-decarboxylase, EC 4.1.1.12
   L-Aspartate + H+ => L-Alanine + CO2  (cytosol)
   Genes: k141_87_343

Cell Envelope Biosynthesis, Cellulose Metabolism
1. Beta glucosidase  periplasmic
   Cellobiose + H2O => 2 D-Glucose  (periplasm)
   Genes: k141_93_206

Alternate Carbon and Nitrogen source, Nucleotide Metabolism
1. Beta ureidopropionase
   3-Ureidoisobutyrate + H2O + 2 H+ => L-3-Amino-isobutanoate + CO2 + Ammonium  (cytosol)

ROS Detoxification
1. Catalase, EC 1.11.1.21, 1.11.1.6
   2 Hydrogen peroxide => 2 H2O + O2  (cytosol)
   Genes: k141_44_56
2. Superoxide dismutase, EC 1.15.1.1
   2 H+ + 2 Superoxide anion => Hydrogen peroxide + O2  (cytosol)
   Genes: k141_87_266

Other function
1. Choline dehydrogenase  FAD dependent, EC 1.1.99.1
   Choline + FAD => Betaine aldehyde + FADH2  (cytosol)
   Genes: k141_93_420

Alternate Carbon and Nitrogen source, D Amino acids Metabolism
1. D Amino acid dehydrogenase  D met
   FAD + H2O + D-Methionine => 2-keto-4-methylthiobutyrate + FADH2 + Ammonium  (cytosol)

Pyrimidine Biosynthesis
1. Dihydoorotic acid dehydrogenase, EC 1.3.1.14
   NADH + Orotate + H+ => (S)-Dihydroorotate + NAD+  (cytosol)
   Genes: k141_58_6

Alternate Carbon, Ascorbate and Aldarate Metabolism
1. 2 5 diketo D gluconate reductase
   2,5-diketo-D-gluconate + H+ + NADPH => 2-Dehydro-D-gluconate + NADP+  (cytosol)
   Genes: k141_98_57

Methionine Salvage
1. Enolase-phosphatase E1, EC 3.1.3.77
   2,3-diketo-5-methylthio-1-phosphopentane + H2O => 1,2-Dihydroxy-5-(methylthio)pent-1-en-3-one + Phosphate  (cytosol)

Energy Metabolism
1. Menaquinone:FAD oxidoreductase
   FADH2 + Menaquinone 8 => FAD + Menaquinol 8  (cytosol)
   Genes: k141_105_25 or (k141_105_25 and k141_105_26)

Methane metabolism
1. Formate dehydrogenase, EC 1.2.1.2
   Formate + NAD+ => CO2 + NADH  (cytosol)
   Genes: k141_110_280 or k141_98_35

Phosphate and sulfur
1. FMN dependent monooxygenase  taurine
   Flavin mononucleotide reduced C17H21N4O9P + O2 + Taurine => Aminoacetaldehyde C2H5NO + FMN C17H19N4O9P + H2O + H+ + Sulfite  (cytosol)

Photosynthesis
1. Ferredoxin---NADP+ reductase, EC 1.18.1.2
   2 Reduced ferredoxin + H+ + NADP+ <=> 2 Oxidized ferredoxin + NADPH  (cytosol)
   Genes: k141_87_71
2. Mehler reaction, EC 1.6.3.2
   H+ + NADPH + 0.5 O2 => H2O + NADP+  (cytosol)
   Genes: k141_11_216

Cholesterol metabolism
1. Farnesyltranstransferase, EC 2.5.1.29
   Farnesyl diphosphate + Isopentenyl diphosphate => Geranylgeranyl diphosphate + Diphosphate  (cytosol)
   Genes: k141_44_124 or k141_93_372 or k141_95_289

Lysine degradation
1. GCDH
   Glutaryl-CoA mitochondria <=> Crotonoyl-CoA + CO2 + H+  (cytosol)

Vitamin B12 and protoheme metabolism
1. GDOCBIK
   Adenosyl cobinamide + GTP <=> Adenosyl cobinamide phosphate + GDP + H+  (cytosol)
   Genes: k141_44_171

Glucan Metabolism
1. Glucan hydrolysis by beta-1,4- and beta-1,3 glucosidase
   Beta-1,3/1,4-glucan (Barley, n=4, Glc beta1->3,4 Glc) + 3 H2O => 4 D-Glucose  (cytosol)
   Genes: k141_89_55 or k141_93_222
2. Glucan hydrolysis by beta-1,4- and beta-1,3 glucosidase
   Beta-1,3/1,4-glucan (Barley, n=6, Glc beta1->3,4 Glc) + 5 H2O => 6 D-Glucose  (cytosol)
   Genes: k141_89_55 or k141_93_222

Putative Transporters
1. 4-aminobutyrate/glutamate antiport
   4-Aminobutanoate [cytosol] + L-Glutamate [extracellular space] <=> 4-Aminobutanoate [extracellular space] + L-Glutamate [cytosol]

Photorespiration/Glyoxylate Degredation
1. Gylcine dehydrogenase (deamidating)
   Glyoxylate + H+ + NADH + Ammonium => Glycine + H2O + NAD+  (cytosol)
   Genes: k141_37_14

Calvin cycle/Pentose phosphate pathway
1. Glyoxalase I; Ni-dependent, EC 4.4.1.5
   (R)-S-Lactoylglutathione <=> Reduced glutathione + Methylglyoxal  (cytosol)
   Genes: k141_104_157

Glutathione metabolism
1. Glutathione peroxidase, EC 1.11.1.9
   2 Reduced glutathione + Hydrogen peroxide => Oxidized glutathione + 2 H2O  (extracellular space)
   Genes: k141_11_77
2. Glutathione peridoxase, EC 1.11.1.9
   2 Reduced glutathione + Hydrogen peroxide => Oxidized glutathione + 2 H2O  (cytosol)
   Genes: k141_11_77 or k141_1_20

Hydrogen production
1. Bidirectional [NiFe] Hydrogenase, EC 1.12.1.3, 1.12.1.5
   H+ + NADPH <=> Hydrogen + NADP+  (cytosol)
   Genes: k141_98_33 and k141_98_35

Nitrite metabolism
1. Hydroxylamine reductase, EC 1.7.1.10, 1.7.99.1
   2 H+ + Hydroxylamine + NADH <=> H2O + NAD+ + Ammonium  (cytosol)
   Genes: k141_87_286
2. NTRARz
   Nitrate + Reduced thioredoxin => H2O + Nitrite + Oxidized thioredoxin  (cytosol)
   Genes: k141_1_20

Teichoic acid biosynthesis
1. Trans-hexaprenyltranstransferase, EC 2.5.1.-
   All trans Hexaprenyl diphosphate + Isopentenyl diphosphate => All-trans-Heptaprenyl diphosphate + Diphosphate  (cytosol)
   Genes: k141_95_289

Tyrosine metabolism
1. 2-hydroxyhepta-2,4-diene-1,7-dioate isomerase
   2-Hydroxyhepta-2-4-dienedioate <=> 2-Oxohept-3-ene-1,7-dioate  (cytosol)
   Genes: k141_113_31
2. 2-oxo-hept-3-ene-1,7-dioate hydratase, EC 4.2.1.-
   2-Oxohept-3-ene-1,7-dioate + H2O => 2,4-Dihydroxyhept-2-enedioate  (cytosol)

Sulfite metabolism
1. 3-Mercaptopyruvate:Cyanide Sulfurtransferase
   Mercaptopyruvate + Sulfite => Pyruvate + Thiosulfate  (cytosol)

Citrate cycle (TCA cycle)
1. Isocitrate dehydrogenase (NAD), EC 1.1.1.286, 1.1.1.41
   Isocitrate + NAD+ <=> 2-Oxoglutarate + CO2 + NADH  (cytosol)
   Genes: k141_44_136

Fatty acid elongation
1. B-ketoacyl synthetase (palmitate, n-C16:0), EC 2.3.1.41, 2.3.1.85
   Acetyl-CoA + 20 H+ + 7 Malonyl CoA + 14 NADPH => 7 CO2 + 8 CoA + 6 H2O + Hexadecanoate (n-C16:0) + 14 NADP+  (cytosol)
   Genes: (k141_113_79 and k141_93_10) or (k141_58_148 and k141_93_10 and k141_93_434) or (k141_113_79 and k141_41_68 and k141_58_148 and k141_93_10 and k141_93_434)

Channel-type facilitator
1. Potassium transport out via proton antiport
   H+ [extracellular space] + Potassium [cytosol] => H+ [cytosol] + Potassium [extracellular space]
   Genes: k141_11_142
2. Cation Diffusion Facilitator (Cdf) Tcdb:2.A.4.2.3
   Zinc [extracellular space] => Zinc [cytosol]
   Genes: k141_43_47 or k141_89_20 or k141_93_78

L-alpha-aminoadipic acid (L-AAA) biosynthesis
1. R00457
   2-Oxoglutarate + L-Lysine <=> L 2 Aminoadipate 6 semialdehyde + L-Glutamate  (cytosol)

Laminarine Metabolism
1. Laminaribiase
   H2O + Laminaribiose => 2 D-Glucose  (cytosol)
   Genes: k141_89_55 or k141_93_222

Membrane Metabolism
1. MCBTS3
   ATP + (R)-3-Hydroxybutanoate + 2 L-Lysine + 2 NADP+ + 3.5 O2 + Octanoyl-CoA (n-C8:0CoA) + Salicylate + L-Serine => ADP + Carboxymycobactin T (R=8 carbon, final carbon is carboxyl group) + CO2 + CoA + 5 H2O + 2 H+ + 2 NADPH + Phosphate  (cytosol)
   Genes: k141_58_148

Cofactor and Prosthetic Group Biosynthesis, Terpenoid backbone biosynthesis
1. 2-C-methyl-D-erythritol 4-phosphate cytidylyltransferase
   2-C-methyl-D-erythritol 4-phosphate + CTP + H+ => 4-(cytidine 5'-diphospho)-2-C-methyl-D-erythritol + Diphosphate  (cytosol)
   Genes: k141_11_7

Cell Wall/Membrane/Envelope Metabolism
1. Myo-inositol 1-phosphatase
   H2O + 1D-myo-Inositol 1-phosphate => Myo-Inositol + Phosphate  (cytosol)
   Genes: k141_34_25
2. UDP-N-acetylglucosamine 1-carboxyvinyltransferase
   Phosphoenolpyruvate + UDP-N-acetyl-D-glucosamine => Phosphate + UDP-N-acetyl-3-O-(1-carboxyvinyl)-D-glucosamine  (cytosol)
   Genes: k141_44_16

Cofactor biosynthesis: Folate biosynthesis
1. 5, 10 methylenetetrahydrofolate reductase NADPH, EC 1.5.1.20
   2 H+ + 5,10-Methylenetetrahydrofolate + NADPH => 5-Methyltetrahydrofolate + NADP+  (cytosol)
   Genes: k141_83_30 or k141_9_5

Respiratory chain
1. NDH 1
   3 H+ [cytosol] + Menaquinone 6 [cytosol] + NADPH [cytosol] => 2 H+ [extracellular space] + Menaquinol 6 [cytosol] + NADP+ [cytosol]
   Genes: k141_11_140 and k141_11_141 and k141_11_142 and k141_11_146 and k141_11_148 and k141_98_34

Other
1. Ammomnium proton dissociation
   H+ + Ammonia <=> Ammonium  (cytosol)
   Genes: none (spontaneous)

Biomass and maintenance functions
1. Nucleoside-triphosphatase (ATP), EC 3.6.1.15, 3.6.1.3, 3.6.1.5, 3.6.1.8, 3.6.3.1, 3.6.3.10, 3.6.3.11, 3.6.3.12, 3.6.3.14, 3.6.3.15, 3.6.3.16, 3.6.3.17, 3.6.3.18, 3.6.3.19, 3.6.3.2, 3.6.3.20, 3.6.3.21, 3.6.3.22, 3.6.3.23, 3.6.3.24, 3.6.3.25, 3.6.3.26, 3.6.3.27, 3.6.3.28, 3.6.3.29, 3.6.3.3, 3.6.3.30, 3.6.3.31, 3.6.3.32, 3.6.3.33, 3.6.3.34, 3.6.3.35, 3.6.3.36, 3.6.3.37, 3.6.3.38, 3.6.3.39, 3.6.3.4, 3.6.3.40, 3.6.3.41, 3.6.3.42, 3.6.3.43, 3.6.3.44, 3.6.3.46, 3.6.3.47, 3.6.3.48, 3.6.3.49, 3.6.3.5, 3.6.3.50, 3.6.3.51, 3.6.3.52, 3.6.3.53, 3.6.3.54, 3.6.3.6, 3.6.3.7, 3.6.3.8, 3.6.3.9, 3.6.4.1, 3.6.4.10, 3.6.4.11, 3.6.4.12, 3.6.4.13, 3.6.4.2, 3.6.4.3, 3.6.4.4, 3.6.4.5, 3.6.4.6, 3.6.4.7, 3.6.4.8, 3.6.4.9
   ATP + H2O => ADP + H+ + Phosphate  (cytosol)
   Genes: k141_30_71 or k141_74_10
2. ATP maintenance requirement, EC 3.6.1.15, 3.6.1.3, 3.6.1.5
   ATP + H2O => ADP + H+ + Phosphate  (cytosol)

Aromatic Acid Breakdown
1. OPET decarboxylase
   5-Carboxy-2-oxohept-3-enedioate + H+ => 2-Hydroxyhepta-2-4-dienedioate + CO2  (cytosol)
   Genes: k141_113_31

Gluconeogenesis
1. Pyruvate dehydrogenase (lipoamide), EC 1.2.4.1
   H+ + Lipoamide + Pyruvate => S-Acetyldihydrolipoamide + CO2  (cytosol)
   Genes: k141_31_31
2. Pyruvate dehydrogenase (dihydrolipoamide) reversible, EC 2.3.1.12, 2.3.1.168
   S-Acetyldihydrolipoamide + CoA <=> Acetyl-CoA + Dihydrolipoamide  (cytosol)
   Genes: k141_31_31

Vitamin B6 metabolism
1. Pyridoxamine-pyruvic transaminase
   Pyridoxamine + Pyruvate <=> L-Alanine + Pyridoxal  (cytosol)
2. Pyridoxine oxidase, EC 1.1.3.12, 1.4.3.5
   O2 + Pyridoxine => Hydrogen peroxide + Pyridoxal  (cytosol)
   Genes: k141_104_160

Phenylalanine metabolism
1. Phenethylamine oxidase, EC 1.4.3.21, 1.4.3.22, 1.4.3.4, 1.4.3.6
   H2O + O2 + Phenethylamine => Hydrogen peroxide + Ammonium + Phenylacetaldehyde  (cytosol)

Aromatic Compounds Degradation, Phenylacetyl CoA Catabolom
1. Phenethylamine pqq  oxidoreductase  deaminating
   H2O + Phenethylamine + Pyrroloquinoline-quinone => Ammonium + Phenylacetaldehyde + Reduced pyrroloquinoline-quinone  (periplasm)

Inorganic polyphosphates metabolism
1. Polyphosphate utilization  GDP dependent
   47 GDP + Polyphosphate 50 => 47 GTP + Inorganic triphosphate  (cytosol)
   Genes: k141_87_97
2. Polyphosphate kinase  PolyP synthesis
   47 ATP + Inorganic triphosphate <=> 47 ADP + Polyphosphate 50  (cytosol)
   Genes: k141_87_97

CoA Biosynthesis
1. 4'-Phosphopantothenate:L-cysteine ligase, EC 6.3.2.5
   D-4'-Phosphopantothenate + ATP + L-Cysteine => N-((R)-4-Phosphopantothenoyl)-L-cysteine + AMP + H+ + Diphosphate  (cytosol)
   Genes: k141_23_21

Translation
1. Pseudouridylate synthase
   Alpha-D-Ribose 5-phosphate + Uracil => H2O + Pseudouridine 5 phosphate  (cytosol)
   Genes: k141_87_253 or k141_93_356

Pyridoxine Metabolism
1. Pyridoxal oxidase, EC 1.4.3.5
   2 Hydrogen peroxide + Pyridoxamine => 2 H2O + Ammonium + 0.5 O2 + Pyridoxal  (cytosol)
   Genes: k141_104_160

Raffinose Metabolism
1. Raffinose hydrolyzing enzyme, EC 3.2.1.26
   H2O + Raffinose => D-Fructose + Melibiose  (cytosol)
   Genes: k141_65_15

Glycogen and sucrose metabolism
1. Sucrose phosphate synthase, EC 2.4.1.14
   D-Fructose 6-phosphate + UDPglucose => H+ + Sucrose 6-phosphate + UDP  (cytosol)
   Genes: k141_110_298

FUM transport
1. Succinate:fumarate antiporter
   Fumarate [extracellular space] + Succinate [cytosol] <=> Fumarate [cytosol] + Succinate [extracellular space]
   Genes: k141_34_103

Thiamin Biosynthesis
1. THZSN
   L-Cysteine + 1-deoxy-D-xylulose + L-Tyrosine => 4-Hydroxy-benzyl alcohol + 4-Methyl-5-(2-hydroxyethyl)-thiazole + CO2 + H2O + 2 H+ + Ammonium + Pyruvate  (cytosol)
   Genes: k141_87_259

Tryptophan metabolism
1. Tryptophan transaminase, EC 2.6.1.27
   2-Oxoglutarate + L-Tryptophan <=> L-Glutamate + Indolepyruvate  (cytosol)
   Genes: k141_11_19 or k141_80_23 or k141_82_6 or k141_93_366

Aminosugar metabolism
1. UDP-N-acetyl-D-glucosamine 2-epimerase (Hydrolysis), EC 3.2.1.183, 5.1.3.14, 5.1.3.7
   H2O + UDP-N-acetyl-D-glucosamine <=> N-Acetyl-D-mannosamine + H+ + UDP  (cytosol)
   Genes: k141_110_130 or k141_110_330 or k141_87_195
2. UDP-N-acetylglucosamine 4-epimerase, EC 5.1.3.2, 5.1.3.7
   UDP-N-acetyl-D-glucosamine <=> UDP-N-acetyl-D-galactosamine  (cytosol)
   Genes: k141_110_130 or k141_87_213 or k141_87_230

Amino sugar and nucleotide sugar metabolism
1. UAGHD
   H+ + NADH + UDP-N-acetyl-3-O-(1-carboxyvinyl)-D-glucosamine => NAD+ + UDP-N-acetylmuramate  (cytosol)
   Genes: k141_87_197